Lysine metabolism in Eggerthella lenta
Subsystem of Eggerthella_lenta_ATCC_25559 (turnbaughlab/2022_Elenta_metabolicReconstructions), a genome-scale metabolic model of Eggerthella lenta. It holds 6 reactions and 11 genes.

- N2-Acetyl-L-aminoadipyl-delta-phosphate + NADPH -> N2-Acetyl-L-aminoadipate semialdehyde + NADP+ + phosphate in the cytosol. Lysine biosynthesis AAA pathway 2/AcetylCoA to Lysine, encoded by Eggerthella_lenta_ATCC25559.CDS.1077_CDS or Eggerthella_lenta_ATCC25559.CDS.1077.
- H2O + Lysopine + NADP+ <-> H+ + L-lysine + NADPH + pyruvate in the cytosol. N2-(D-1-carboxylethyl)-L-lysine:NADP+ oxidoreductase (L-lysine-forming), encoded by Eggerthella_lenta_ATCC25559.CDS.3002 or Eggerthella_lenta_ATCC25559.CDS.3002_CDS.
- L-Aspartate 4-semialdehyde + pyruvate -> 2 H2O + H+ + 2,3-Dihydrodipicolinate in the cytosol. Dihydrodipicolinate synthase, encoded by dapA [WP_009307035.1].
- H+ + NADPH + 2,3-Dihydrodipicolinate -> NADP+ + 2,3,4,5-Tetrahydrodipicolinate in the cytosol. Dihydrodipicolinate reductase (NADPH) (EC 1.3.1.26), encoded by WP_009306087.1 or dapB [WP_009307036.1].
- L-2-Amino-6-oxopimelate <-> H2O + H+ + 2,3,4,5-Tetrahydrodipicolinate in the cytosol. L-2-Amino-6-oxopimelate conversion to 2,3,4,5-Tetrahydrodipicolinate (spontaneous), no gene assigned.
- meso-2,6-Diaminoheptanedioate + H+ -> CO2 + L-lysine in the cytosol. diaminopimelate decarboxylase (EC 4.1.1.20), encoded by Eggerthella_lenta_ATCC25559.CDS.2294_CDS or Eggerthella_lenta_ATCC25559.CDS.2294 or Eggerthella_lenta_ATCC25559.CDS.1366 or Eggerthella_lenta_ATCC25559.CDS.1366_CDS.

Genes: Eggerthella_lenta_ATCC25559.CDS.1077_CDS, Eggerthella_lenta_ATCC25559.CDS.1077, Eggerthella_lenta_ATCC25559.CDS.3002, Eggerthella_lenta_ATCC25559.CDS.3002_CDS, Eggerthella_lenta_ATCC25559.CDS.2294_CDS, Eggerthella_lenta_ATCC25559.CDS.2294, Eggerthella_lenta_ATCC25559.CDS.1366, Eggerthella_lenta_ATCC25559.CDS.1366_CDS, dapA, WP_009306087.1, dapB